Ascorbate and aldarate metabolism in Firmicutes bacterium CAG:791 (metagenomic species pangenome msp_0825)
Subsystem of Gut microbiome atlas model msp_0825, a genome-scale metabolic model of Firmicutes bacterium CAG:791 (metagenomic species pangenome msp_0825). It holds 4 reactions.
The model file names no subsystems; reactions are grouped by the subsystem or pathway that their identifiers have in BiGG, VMH, KEGG or MetaCyc, so a group may be only a fragment of its pathway.

reaction | equation | compartment | EC | gene rule | PMID
D-Glucuronolactone:NAD+ oxidoreductase | 2 H2O + NAD + Glucurone → NADH + 3 H+ + D-Glucarate | cytosol | 1.2.1.3 | - | -
rxn07486 | L-Ascorbate + H+ + Protein N-pros-phosphohistidine → Protein histidine + L-Ascorbate 6-phosphate | cytosol | 2.7.1.69 | - | -
L-ascorbate 6-phosphate lactonase | H2O + L-Ascorbate 6-phosphate → 3-keto-L-gulonate-6-phosphate | cytosol | 3.1.1.- | - | -
rxn07489 | H2O + L-Galactose 1-phosphate → Phosphate + H+ + L-Galactose | cytosol | 3.1.3.- | - | -